One subsystem of AGORA2 Staphylococcus aureus M1481, a genome-scale metabolic model of Staphylococcus aureus M1481, version 2.01: 3 reactions and 1 gene.

- 4-Hydroxymethylsalicylate + 2 proton + Nicotinamide adenine dinucleotide - reduced + O2 => 4-Hydroxymethylcatechol + Carbon dioxide + Water + Nicotinamide adenine dinucleotide in the cytosol. salicylate,NADH:oxygen oxidoreductase (EC 1.14.13.1), encoded by UEA_RS12995.
- 2 proton + m-Cresotic acid + Nicotinamide adenine dinucleotide - reduced + O2 => 4-Methylcatechol + Carbon dioxide + Water + Nicotinamide adenine dinucleotide in the cytosol. salicylate,NADH:oxygen oxidoreductase (EC 1.14.13.1), encoded by UEA_RS12995.
- 3-Methylsalicylate + 2 proton + Nicotinamide adenine dinucleotide - reduced + O2 => 3-Methylcatechol + Carbon dioxide + Water + Nicotinamide adenine dinucleotide in the cytosol. salicylate,NADH:oxygen oxidoreductase (EC 1.14.13.1), encoded by UEA_RS12995.

Subsystem: Naphthalene degradation